D-Alanine metabolism in an organism or community that the file does not name
Subsystem of Mergem of iABA974 (mergem v1.1.0) (AzizBenA/iABA974_SoF1_GEM), a genome-scale metabolic model of an organism or community that the file does not name. It holds 1 reaction.
The model file names no subsystems; reactions are grouped by the subsystem or pathway that their identifiers have in BiGG, VMH, KEGG or MetaCyc, so a group may be only a fragment of its pathway.

Boundary reactions, extracellular space, closed by default: D-Alanine.